A KEGG organism pathway
Organism: Bifidobacterium animalis subsp. animalis ATCC 25527 (Prokaryotes > Bacteria > Actinomycetota > Bifidobacterium)
The steps and any description are KEGG's general ones. This genome's genes are matched to them by orthology.

[Genes]
  BANAN_01575: ribonuclease G [K08300; EC 3.1.26.12]
  eno (BANAN_05015): phosphopyruvate hydratase [K01689; EC 4.2.1.11]
  BANAN_01675: polynucleotide phosphorylase/polyadenylase [K00962; EC 2.7.7.8]
  BANAN_02865: ATP-dependent DNA helicase RecQ [K03654; EC 5.6.2.4]
  BANAN_07100: transcription termination factor Rho [K03628]
  BANAN_06475: hypothetical protein [K12574; EC 3.1.-.-]
  dnaK (BANAN_07500): molecular chaperone DnaK [K04043]
  groEL (BANAN_03275): chaperonin GroEL [K04077; EC 5.6.1.7]
  BANAN_01065: polyphosphate kinase [K00937; EC 2.7.4.1]
  BANAN_07780: RNA nucleotidyltransferase [K00970; EC 2.7.7.19]

Name of this pathway: RNA degradation - Bifidobacterium animalis subsp. animalis ATCC 25527
KEGG pathway bni03018
Class: Genetic Information Processing > Folding, sorting and degradation
